Nitrogen cycle - Zingiber officinale (ginger)
KEGG pathway zof01310
Organism: Zingiber officinale (ginger) (Eukaryotes > Plants > Monocots > Ginger family)
Projected from a reference pathway through KEGG orthologs, so not all of it need apply to this organism.
Class: Pathway map

Assimilatory nitrate reduction, nitrate => ammonia (module M00531, complete in this genome)
Step 1: Nitrate => Nitrite. Nitrite + NAD+ + H2O <=> Nitrate + NADH + H+ (R00794, EC 1.7.1.1, 1.7.1.2). Catalysed by nitrate reductase (NAD(P)H): 121971533, 121976120, 122010408, 122016977. Alternatively: Nitrite + NADP+ + H2O <=> Nitrate + NADPH + H+ (R00796, EC 1.7.1.2, 1.7.1.3). Catalysed by nitrate reductase (NAD(P)H): 121971533, 121976120, 122010408, 122016977.
Step 2: Nitrite => Ammonia. Ammonia + 2 H2O + 6 Oxidized ferredoxin <=> Nitrite + 6 Reduced ferredoxin + 6 H+ (R00790, EC 1.7.7.1). Catalysed by ferredoxin-nitrite reductase: 121971545, 121976112.

Modules complete in this genome
* Assimilatory nitrate reduction, nitrate => ammonia (M00531)
